The Consensus Genome-Scale Metabolic Model of Yeast (hongzhonglu/digital_cell_course): Porphyrin and chlorophyll metabolism
Organism: Saccharomyces cerevisiae S288C
12 reactions and 21 genes.

- H+ + L-glycine + succinyl-CoA -> 5-aminolevulinate + CO2 + CoA in the mitochondrion. 5-aminolevulinate synthase (EC 2.3.1.37), encoded by HEM1. KEGG R00830; MetaNetX MNXR95695.
- 2 5-aminolevulinate -> H+ + 2 H2O + porphobilinogen in the cytoplasm. porphobilinogen synthase (EC 4.2.1.24), encoded by HEM2. KEGG R00036; MetaNetX MNXR103095.
- H2O + 4 porphobilinogen -> 4 ammonium + preuroporphyrinogen in the cytoplasm. hydroxymethylbilane synthase (EC 2.5.1.61), encoded by HEM3. KEGG R00084; MetaNetX MNXR100658.
- preuroporphyrinogen -> H2O + uroporphyrinogen III in the cytoplasm. uroporphyrinogen-III synthase (EC 4.2.1.75), encoded by HEM4. KEGG R03165; MetaNetX MNXR105139.
- 4 H+ + uroporphyrinogen III -> 4 CO2 + coproporphyrinogen III in the cytoplasm. uroporphyrinogen decarboxylase (uroporphyrinogen III) (EC 4.1.1.37), encoded by HEM12. KEGG R03197; MetaNetX MNXR105140.
- coproporphyrinogen III + 2 H+ + oxygen -> 2 CO2 + 2 H2O + protoporphyrinogen in the cytoplasm. coproporphyrinogen oxidase (O2 required) (EC 1.3.3.3), encoded by HEM13. KEGG R03220; MetaNetX MNXR96880.
- 3 oxygen + 2 protoporphyrinogen -> 6 H2O + 2 protoporphyrin in the mitochondrion. protoporphyrinogen oxidase (EC 1.3.3.4), encoded by HEM14. KEGG R03222; MetaNetX MNXR103132.
- iron(2+) + protoporphyrin -> ferroheme b + 2 H+ in the mitochondrion. ferrochelatase (EC 4.99.1.1), encoded by HEM15. KEGG R00310; MetaNetX MNXR99471.
- farnesyl diphosphate + ferroheme b + H2O -> diphosphate + heme o in the mitochondrion. Heme O synthase (EC 2.5.1.-), encoded by COX10. PMID 11788607. KEGG R07411; MetaNetX MNXR100596.
- heme o + NADH + oxygen -> H2O + heme a + NAD in the mitochondrion. heme O monooxygenase (EC 1.18.1.6), encoded by COX15 or (ARH1 and YAH1). PMID 11788607. MetaNetX MNXR100595.
- Cytochrome c <-> ferroheme b + Apocytochrome c in the mitochondrion. Cytochrome c apocytochrome-c-lyase (EC 4.4.1.17, 4.4.1.-), encoded by CYC3 or CYT2. KEGG R02480; MetaNetX MNXR138510. added after new annotation (PR #142) | MetaNetX ID curated (PR #220)
- NADPH [cytoplasm] + 2 iron(3+) [extracellular] <-> H+ [cytoplasm] + 2 iron(2+) [cytoplasm] + NADP(+) [cytoplasm]. Fe(II):NADP+ oxidoreductase (EC 1.16.1.7), encoded by FRE8 or FRE2 or FRE1 or FRE4 or FRE7 or FRE3 or FRE5. KEGG R09541; MetaNetX MNXR112960. added after new annotation (PR #142)

Genes: HEM1, HEM13, HEM15, COX15, ARH1, YAH1, COX10, HEM3, HEM2, HEM14, HEM12, HEM4, CYC3, CYT2, FRE8, FRE2, FRE1, FRE4, FRE7, FRE3, FRE5